One subsystem of Path2Models BMID000000141910, a genome-scale metabolic model of Streptococcus mutans serotype c (strain NN2025): 7 reactions and 11 genes.
The model assigns no subsystems; reactions are grouped by the KEGG pathway of their KEGG reaction, so a group may be only a fragment of its pathway. Arrows are two-way because the pipeline did not curate directions.

reaction | equation | compartment | EC | gene rule | PMID
ATP:D-glucose 6-phosphotransferase | H(+) + beta-D-glucose 6-phosphate(2-) + ADP <-> ATP + D-glucopyranose | intracellular | 2.7.1.1, 2.7.1.2 | SmuNN2025_1429 | -
1D-myo-Inositol 3-phosphate phosphohydrolase | H2O + 1D-myo-inositol 3-phosphate(2-) <-> myo-inositol + phosphate | intracellular | 3.1.3.25 | SmuNN2025_0902 | -
dTDP-6-deoxy-L-talose:NADP+ 4-oxidoreductase | H(+) + dTDP-4-dehydro-6-deoxy-L-mannose(2-) + NADPH <-> NADP(+) + dTDP-6-deoxy-beta-L-mannose | intracellular | 1.1.1.133, 1.1.1.134 | SmuNN2025_1190 or MetaCyc_GH9C_700_MONOMER or MetaCyc_GH9C_1247_MONOMER | -
dTDP-4-dehydro-6-deoxy-D-glucose 3,5-epimerase | dTDP-4-dehydro-6-deoxy-L-mannose(2-) <-> dTDP-4-dehydro-6-deoxy-alpha-D-glucose | intracellular | 5.1.3.13 | SmuNN2025_0647 or MetaCyc_GH9C_700_MONOMER | -
dTDPglucose 4,6-hydro-lyase | H2O + dTDP-4-dehydro-6-deoxy-alpha-D-glucose <-> dTDP-alpha-D-glucose | intracellular | 4.2.1.46 | SmuNN2025_0649 or MetaCyc_GH9C_702_MONOMER | -
dTTP:alpha-D-glucose-1-phosphate thymidylyltransferase | H(+) + diphosphate(3-) + dTDP-alpha-D-glucose <-> H(+) + dTTP(3-) + alpha-D-glucose 1-phosphate(2-) | intracellular | 2.7.7.24, 2.7.7.33 | SmuNN2025_0646 or MetaCyc_GH9C_699_MONOMER | -
alpha-D-Glucose 1-phosphate 1,6-phosphomutase | beta-D-glucose 6-phosphate(2-) <-> alpha-D-glucose 1-phosphate(2-) | intracellular | 5.4.2.2, 5.4.2.5 | SmuNN2025_0959 | -

Genes: SmuNN2025_1429, SmuNN2025_0902, SmuNN2025_1190, MetaCyc_GH9C_700_MONOMER, MetaCyc_GH9C_1247_MONOMER, SmuNN2025_0647, SmuNN2025_0649, MetaCyc_GH9C_702_MONOMER, SmuNN2025_0646, MetaCyc_GH9C_699_MONOMER, SmuNN2025_0959

Subsystem: Streptomycin biosynthesis